beta-Alanine metabolism in Staphylococcus aureus Bmb9393
Subsystem of 1321369.3 (emmamglass/PATHGENN), a genome-scale metabolic model of Staphylococcus aureus Bmb9393. It holds 5 reactions and 7 genes.
The model file names no subsystems; reactions are grouped by the subsystem or pathway that their identifiers have in BiGG, VMH, KEGG or MetaCyc, so a group may be only a fragment of its pathway.
Identifiers like sar:SAR0169 are KEGG genes, often of other species, which seem to stand in for this genome's matching genes.

1. 3-aminopropanal:NAD+ oxidoreductase (rxn31895_c), EC 1.2.1.-, 1.2.1.19, 1.2.1.3
   3-Aminopropanal + H2O + NAD ⇌ beta-Alanine + NADH + 2 H+  (cytosol)
   Genes: sar:SAR0169 or sau:SA1924 or sam:MW1861

2. Pantoate:Beta-Alanine Ligase (Amp-Forming) (rxn35352_c), EC 6.3.2.1
   ATP + beta-Alanine + Pantoate → PPi + AMP + 2 H+ + PAN  (cytosol)
   Genes: sar:SAR2676

3. 3-Aminopropanoate:2-oxoglutarate aminotransferase (rxn28267_c), EC 2.6.1.19, 2.6.1.55
   2-Oxoglutarate + beta-Alanine ⇌ L-Glutamate + 3-Oxopropanoate  (cytosol)
   Genes: sar:SAR2682

4. L-Aspartate 1-Carboxy-Lyase (Beta-Alanine-Forming) (rxn00346_c), EC 4.1.1.11, 4.1.1.15
   L-Aspartate + H+ → beta-Alanine + CO2  (cytosol)
   Genes: sau:SA2390

5. 3-Hydroxypropionyl-CoA hydro-lyase (rxn32064_c), EC 4.2.1.116, 4.2.1.17
   3-Hydroxypropanoyl-CoA ⇌ H2O + Acrylyl-CoA  (cytosol)
   Genes: dex:HWD60_13890

Genes: sar:SAR0169, sau:SA1924, sam:MW1861, sar:SAR2676, sar:SAR2682, sau:SA2390, dex:HWD60_13890